AGORA2 Clostridium botulinum A2 str Kyoto: Pentose phosphate pathway
Organism: Clostridium botulinum A2 str Kyoto
14 reactions and 21 genes.

1. Deoxyribokinase (DRBK), EC 2.7.1.15
   ATP + 2-deoxy-D-ribose -> 2-deoxy-D-ribose 5-phosphate(2-) + ADP + H+  (cytosol)
   Genes: CLM_RS08505 or WP_003358728.1

2. 2-Deoxy-D-ribose-5-phosphate acetaldehyde-lyase (DRPAr), EC 4.1.2.4
   2-deoxy-D-ribose 5-phosphate(2-) <-> Acetaldehyde + Glyceraldehyde 3-phosphate  (cytosol)
   Genes: CLM_RS08500

3. 2-dehydro-3-deoxy-D-gluconate-6-phosphate (EDA_R), EC 4.1.2.14
   2-Dehydro-3-deoxy-D-gluconate 6-phosphate <-> Glyceraldehyde 3-phosphate + Pyruvate  (cytosol)
   Genes: 536232.3.292_1.peg

4. Transaldolase (TALA), EC 2.2.1.2
   Glyceraldehyde 3-phosphate + Sedoheptulose 7-phosphate <-> D-Erythrose 4-phosphate + D-Fructose 6-phosphate  (cytosol)
   Genes: 536232.3.1340_41.peg or 536232.3.2236_41.peg or 536232.3.3666_41.peg

5. Sedoheptulose 1,7-bisphosphate D-glyceraldehyde-3-phosphate-lyase (FBA3), EC 4.1.2.13
   Sedoheptulose 1,7-bisphosphate <-> Dihydroxyacetone phosphate + D-Erythrose 4-phosphate  (cytosol)
   Genes: CLM_RS01125

6. Transketolase (TKT2), EC 2.2.1.1
   D-Erythrose 4-phosphate + D-xylulose 5-phosphate(2-) <-> D-Fructose 6-phosphate + Glyceraldehyde 3-phosphate  (cytosol)
   Genes: 536232.3.3647_43.peg or 536232.3.3648_44.peg

7. D-xylulose-5-phosphate:thiamin diphosphate glycolaldehydetransferase (TDPGAT)
   H+ + Thiamine diphosphate + D-xylulose 5-phosphate(2-) <-> alpha,beta-Dihydroxyethyl-ThDP + Glyceraldehyde 3-phosphate  (cytosol)
   Genes: WP_041173657.1

8. Transketolase (TKT1), EC 2.2.1.1
   alpha-D-Ribose 5-phosphate + D-xylulose 5-phosphate(2-) <-> Glyceraldehyde 3-phosphate + Sedoheptulose 7-phosphate  (cytosol)
   Genes: 536232.3.3647_43.peg or 536232.3.3648_44.peg

9. ATPSedoheptulose 7-phosphate 1-phosphotransferase (PFK_3), EC 2.7.1.11
   ATP + Sedoheptulose 7-phosphate -> ADP + H+ + Sedoheptulose 1,7-bisphosphate  (cytosol)
   Genes: CLM_RS18170

10. Ribokinase (RBK), EC 2.7.1.15
   ATP + D-ribose -> ADP + H+ + alpha-D-Ribose 5-phosphate  (cytosol)
   Genes: WP_003358728.1 or CLM_RS08505

11. Phosphoribosylpyrophosphate Synthetase (PRPPS), EC 2.7.6.1
   ATP + alpha-D-Ribose 5-phosphate <-> AMP + H+ + 5-Phospho-alpha-D-ribose 1-diphosphate  (cytosol)
   Genes: CLM_RS19140 or WP_003359343.1

12. Ribose-5-Phosphate Isomerase (RPI), EC 5.3.1.6
   alpha-D-Ribose 5-phosphate <-> D-ribulose 5-phosphate(2-)  (cytosol)
   Genes: 536232.3.136_40.peg

13. Ribulose 5-Phosphate 3-Epimerase (RPE), EC 5.1.3.1
   D-ribulose 5-phosphate(2-) <-> D-xylulose 5-phosphate(2-)  (cytosol)
   Genes: CLM_RS13195 or WP_003388603.1

14. D-Ribulokinase (RBK_D), EC 2.7.1.47
   ATP + D-ribulose -> ADP + H+ + D-ribulose 5-phosphate(2-)  (cytosol)
   Genes: WP_003358296.1 or CLM_RS02500 or WP_003356511.1 or CLM_RS11650

Genes: CLM_RS08505, WP_003358728.1, CLM_RS08500, 536232.3.292_1.peg, CLM_RS01125, CLM_RS18170, CLM_RS19140, WP_003359343.1, WP_003358296.1, CLM_RS02500, WP_003356511.1, CLM_RS11650, CLM_RS13195, WP_003388603.1, 536232.3.136_40.peg, 536232.3.1340_41.peg, 536232.3.2236_41.peg, 536232.3.3666_41.peg, WP_041173657.1, 536232.3.3647_43.peg, 536232.3.3648_44.peg